One subsystem of Generated from BioCyc Pathway/Genome Database (SystemsBioinformatics/pub-data), a genome-scale metabolic model of Pseudomonas putida KT2440: 3 reactions and 4 genes.

reaction | equation | compartment | EC | gene rule | PMID
Protocatechuate:oxygen 3,4-oxidoreductase (decyclizing) | protocatechuate + oxygen => 3-carboxy-cis,cis-muconate + 2 H+ | CCO-CYTOSOL | 1.13.11.3 | (PP_4655) or (PP_4656) | -
5.5.1.2-RXN | 3-carboxy-cis,cis-muconate + H+ => (2-carboxy-2,5-dihydro-5-oxofuran-2-yl)-acetate | CCO-CYTOSOL | 5.5.1.2 | PP_1379 | -
4-CARBOXYMUCONOLACTONE-DECARBOXYLASE-RXN | (2-carboxy-2,5-dihydro-5-oxofuran-2-yl)-acetate + H+ => (4,5-dihydro-5-oxofuran-2-yl)-acetate + CO2 | CCO-CYTOSOL | 4.1.1.44 | PP_1381 | -

Subsystem: PROTOCATECHUATE-ORTHO-CLEAVAGE-PWY, PWY-5431